BF_LR_Cellulose (itsamit/BovineGut): Porphyrin and chlorophyll metabolism
Organism: an organism or community that the file does not name
44 reactions and 13 genes.
The model file names no subsystems; reactions are grouped by the subsystem or pathway that their identifiers have in BiGG, VMH, KEGG or MetaCyc, so a group may be only a fragment of its pathway.

reaction | equation | compartment | EC | gene rule | PMID
rxn13971_c0bf: pheophorbide-a hydrolase (decarboxylating) | Pheophorbide a + H2O <-> Methanol + Pyropheophorbide a + CO2 | c0bf | 3.1.1.82 | fig|6666666.1032887.peg.2019 or fig|6666666.1032887.peg.1551 | -
rxn04385_c0bf: L-threonine-O-3-phosphate carboxy-lyase | L-Threonine phosphate + H+ -> CO2 + (R)-1-Aminopropan-2-yl phosphate | c0bf | 4.1.1.81 | fig|6666666.1032887.peg.2006 | -
rxn04384_c0bf: adenosylcobyric acid:(R)-1-aminopropan-2-yl phosphate ligase | (R)-1-Aminopropan-2-yl phosphate + Adenosylcobyric acid + ATP <-> Adenosyl cobinamide phosphate + ADP + Phosphate + H+ | c0bf | 6.3.1.10 | fig|6666666.1032887.peg.2007 | -
rxn03536_c0bf: Adenosyl cobinamide kinase | Adenosyl cobinamide + ATP <-> ADP + H+ + Adenosyl cobinamide phosphate | c0bf | 2.7.1.156 | fig|6666666.1032887.peg.2009 or fig|6666666.1032887.peg.896 | -
rxn03537_c0bf: Adenosyl cobinamide phosphate guanyltransferase | GTP + Adenosyl cobinamide phosphate <-> Adenosylcobinamide-GDP + PPi + H+ | c0bf | 2.7.7.62 | fig|6666666.1032887.peg.2009 | -
rxn03538_c0bf: Adenosylcobalamin 5'-phosphate synthase | alpha-Ribazole + Adenosylcobinamide-GDP <-> Calomide + H+ + GMP | c0bf | 2.7.8.26 | fig|6666666.1032887.peg.3030 | -
rxn04413_c0bf: rxn04413 | GTP + Adenosyl cobinamide <-> GDP + H+ + Adenosyl cobinamide phosphate | c0bf | 2.7.1.156 | fig|6666666.1032887.peg.2009 or fig|6666666.1032887.peg.896 | -
rxn01629_c0bf: (S)-4-Amino-5-oxopentanoate 4,5-aminomutase | 5-Aminolevulinate <-> L-Glutamate1-semialdehyde | c0bf | 5.4.3.8 | fig|6666666.1032887.peg.3382 | -
rxn03540_c0bf: adenosylcobyric acid synthase (glutamine-hydrolysing) | Adenosyl cobyrinate diamide + 4 H2O + 4 ATP + 4 L-Glutamine <-> 4 ADP + 4 Phosphate + 4 L-Glutamate + 4 H+ + Adenosylcobyric acid | c0bf | 6.3.5.10 | fig|6666666.1032887.peg.4138 | -
rxn06937_c0bf: L-Glutamate:tRNA(Glu) ligase (AMP-forming) | tRNA-Glu + ATP + L-Glutamate -> L-Glutamyl-tRNA-Glu + PPi + AMP + H+ | c0bf | 6.1.1.17, 6.1.1.24 | fig|6666666.1032887.peg.1090 | -
rxn05054_c0bf: adenosylcobyric acid:(R)-1-aminopropan-2-ol ligase (ADP-forming) | 1-Aminopropan-2-ol + ATP + Adenosylcobyric acid <-> ADP + Phosphate + H+ + Adenosyl cobinamide | c0bf | 6.3.1.10 | fig|6666666.1032887.peg.2007 | -
rxn02897_c0bf: Nicotinate nucleotide dimethylbenzimidazole phospho D ribosyltransferase | Dimethylbenzimidazole + Nicotinate ribonucleotide <-> alpha-Ribazole 5'-phosphate + H+ + Niacin | c0bf | 2.4.2.21 | fig|6666666.1032887.peg.2010 | -
rxn03150_c0bf: alpha-ribazole 5-phosphate phosphatase | H2O + alpha-Ribazole 5'-phosphate -> alpha-Ribazole + Phosphate | c0bf | 3.1.3.73 | unknown gene | -
rxn00224_c0bf: protoheme ferro lyase protoporphyrin forming | Heme + 2 H+ <-> Fe2+ + Protoporphyrin | c0bf | 4.99.1.1 | unknown gene | -
rxn02304_c0bf: Protoporphyrinogen-IX:oxygen oxidoreductase | 2 Protoporphyrin + 6 H2O <-> 2 ProtoporphyrinogenIX + 3 O2 | c0bf | 1.3.3.4 | unknown gene | -
rxn02303_c0bf: Coproporphyrinogen:oxygen oxidoreductase(decarboxylating) | ProtoporphyrinogenIX + 2 CO2 + 2 H2O <-> O2 + 2 H+ + CoproporphyrinogenIII | c0bf | 1.3.3.3 | unknown gene | -
rxn02288_c0bf: Uroporphyrinogen-III carboxy-lyase | CoproporphyrinogenIII + 4 CO2 <-> UroporphyrinogenIII + 4 H+ | c0bf | 4.1.1.37 | unknown gene | -
rxn02287_c0bf: S-Adenosyl-L-methionine:uroporphyrin-III C-methyltransferase | UroporphyrinogenIII + 2 S-Adenosyl-L-methionine -> Precorrin 2 + 2 S-Adenosyl-homocysteine + H+ | c0bf | 2.1.1.107 | unknown gene | -
rxn02774_c0bf: S-Adenosyl-L-methionine:uroporphyrin-III C-methyltransferase | Precorrin 2 + NAD -> NADH + 2 H+ + Sirohydrochlorin | c0bf | 1.3.1.76 | unknown gene | -
rxn04045_c0bf: sirohydrochlorin cobalt-lyase | Co2+ + Sirohydrochlorin <-> Cobalt-precorrin 2 + 2 H+ | c0bf | 4.99.1.3 | fig|6666666.1032887.peg.2181 | -
rxn02056_c0bf: S-Adenosyl-L-methionine:uroporphyrin-III C-methyltransferase | Sirohydrochlorin + Fe2+ -> Siroheme + 2 H+ | c0bf | 4.99.1.4 | unknown gene | -
rxn02264_c0bf: Hydroxymethylbilane hydro-lyase(cyclizing) | Hydroxymethylbilane <-> H2O + UroporphyrinogenIII | c0bf | 4.2.1.75 | - | -
rxn00056_c0bf: Fe(II):oxygen oxidoreductase | 4 fe3 + 2 H2O -> 4 H+ + O2 + 4 Fe2+ | c0bf | 1.16.3.1 | unknown gene | -
rxn05029_c0bf: ATP:cobinamide Cobeta-adenosyltransferase | Cobinamide + H+ + ATP -> Triphosphate + Adenosyl cobinamide | c0bf | 2.5.1.17 | unknown gene | -
rxn00029_c0bf: 5-aminolevulinate hydro-lyase (adding 5-aminolevulinate and cyclizing; porphobilinogen-forming) | 2 5-Aminolevulinate -> 2 H2O + H+ + Porphobilinogen | c0bf | 4.2.1.24 | - | -
rxn00060_c0bf: porphobilinogen:(4-[2-carboxyethyl]-3-[carboxymethyl]pyrrol-2-yl)methyltransferase (hydrolysing) | 4 Porphobilinogen + H2O -> 4 NH3 + Hydroxymethylbilane | c0bf | 2.5.1.61, 4.3.1.8 | - | -
rxn06937_c0lr: L-Glutamate:tRNA(Glu) ligase (AMP-forming) | tRNA-Glu + ATP + L-Glutamate -> L-Glutamyl-tRNA-Glu + PPi + AMP + H+ | c0lr | 6.1.1.17, 6.1.1.24 | fig|6666666.1104740.peg.517 | -
rxn05029_c0lr: ATP:cobinamide Cobeta-adenosyltransferase | Cobinamide + H+ + ATP -> Adenosyl cobinamide + Triphosphate | c0lr | 2.5.1.17 | unknown gene | -
rxn03536_c0lr: Adenosyl cobinamide kinase | Adenosyl cobinamide + ATP -> Adenosyl cobinamide phosphate + ADP + H+ | c0lr | 2.7.1.156 | unknown gene | -
rxn03537_c0lr: Adenosyl cobinamide phosphate guanyltransferase | Adenosyl cobinamide phosphate + GTP -> Adenosylcobinamide-GDP + H+ + PPi | c0lr | 2.7.7.62 | unknown gene | -
rxn03538_c0lr: Adenosylcobalamin 5'-phosphate synthase | alpha-Ribazole + Adenosylcobinamide-GDP -> Calomide + GMP + H+ | c0lr | 2.7.8.26 | unknown gene | -
rxn02897_c0lr: Nicotinate nucleotide dimethylbenzimidazole phospho D ribosyltransferase | Dimethylbenzimidazole + Nicotinate ribonucleotide -> alpha-Ribazole 5'-phosphate + Niacin + H+ | c0lr | 2.4.2.21 | unknown gene | -
rxn03150_c0lr: alpha-ribazole 5-phosphate phosphatase | H2O + alpha-Ribazole 5'-phosphate -> alpha-Ribazole + Phosphate | c0lr | 3.1.3.73 | unknown gene | -
rxn00056_c0lr: Fe(II):oxygen oxidoreductase | 4 fe3 + 2 H2O -> 4 Fe2+ + O2 + 4 H+ | c0lr | 1.16.3.1 | unknown gene | -
rxn02056_c0lr: S-Adenosyl-L-methionine:uroporphyrin-III C-methyltransferase | Sirohydrochlorin + Fe2+ -> Siroheme + 2 H+ | c0lr | 4.99.1.4 | unknown gene | -
rxn00224_c0lr: protoheme ferro lyase protoporphyrin forming | Heme + 2 H+ <-> Protoporphyrin + Fe2+ | c0lr | 4.99.1.1 | unknown gene | -
rxn02304_c0lr: Protoporphyrinogen-IX:oxygen oxidoreductase | 6 H2O + 2 Protoporphyrin <-> 2 ProtoporphyrinogenIX + 3 O2 | c0lr | 1.3.3.4 | unknown gene | -
rxn02303_c0lr: Coproporphyrinogen:oxygen oxidoreductase(decarboxylating) | ProtoporphyrinogenIX + 2 H2O + 2 CO2 <-> CoproporphyrinogenIII + O2 + 2 H+ | c0lr | 1.3.3.3 | unknown gene | -
rxn02288_c0lr: Uroporphyrinogen-III carboxy-lyase | CoproporphyrinogenIII + 4 CO2 <-> UroporphyrinogenIII + 4 H+ | c0lr | 4.1.1.37 | unknown gene | -
rxn02287_c0lr: S-Adenosyl-L-methionine:uroporphyrin-III C-methyltransferase | 2 S-Adenosyl-L-methionine + UroporphyrinogenIII -> Precorrin 2 + H+ + 2 S-Adenosyl-homocysteine | c0lr | 2.1.1.107 | unknown gene | -
rxn02774_c0lr: S-Adenosyl-L-methionine:uroporphyrin-III C-methyltransferase | Precorrin 2 + NAD -> Sirohydrochlorin + 2 H+ + NADH | c0lr | 1.3.1.76 | unknown gene | -
rxn02264_c0lr: Hydroxymethylbilane hydro-lyase(cyclizing) | Hydroxymethylbilane <-> H2O + UroporphyrinogenIII | c0lr | 4.2.1.75 | - | -
rxn00029_c0lr: 5-aminolevulinate hydro-lyase (adding 5-aminolevulinate and cyclizing; porphobilinogen-forming) | 2 5-Aminolevulinate -> 2 H2O + H+ + Porphobilinogen | c0lr | 4.2.1.24 | - | -
rxn00060_c0lr: porphobilinogen:(4-[2-carboxyethyl]-3-[carboxymethyl]pyrrol-2-yl)methyltransferase (hydrolysing) | 4 Porphobilinogen + H2O -> 4 NH3 + Hydroxymethylbilane | c0lr | 2.5.1.61, 4.3.1.8 | - | -